A KEGG organism pathway
Organism: Alteromonas sp. CI.11.F.A3 (Prokaryotes > Bacteria > other Gammaproteobacteria > Alteromonas)
Derived from the reference map by orthology, which does not show that the pathway is active here.
Only part of this genome's gene assignments is listed here.

[Reactions]
* Itaconate <=> Itaconyl-CoA. ATP + Itaconate + CoA <=> ADP + Orthophosphate + Itaconyl-CoA (R02404, EC 6.2.1.5). Catalysed by succinyl-CoA synthetase alpha subunit: sucD (R1T43_10275); succinyl-CoA synthetase beta subunit: sucC (R1T43_10270).

The pathway described above: C5-Branched dibasic acid metabolism - Alteromonas sp. CI.11.F.A3
KEGG pathway altf00660
Class: Metabolism > Carbohydrate metabolism
